model_spneumoniaeR6 (BioSystemsUM/biomeneco), a genome-scale metabolic model of an organism or community that the file does not name: subsystems with one or two reactions

Vitamin B6 metabolism
- Pyridoxal + ATP → ADP + Pyridoxal phosphate in the inlasmic. ATP+Pyridoxal=>ADP+Pyridoxalphosphate (EC 2.7.1.35), encoded by pdxK.
- D-Ribulose 5-phosphate + D-Glyceraldehyde 3-phosphate + L-Glutamine → 3 H2O + Orthophosphate + Pyridoxal phosphate + L-Glutamate in the inlasmic. D-Glyceraldehyde3-phosphate+D-Ribulose5-phosphate+L-Glutamine=>Pyridoxalphosphate+L-Glutamate+Orthophosphate+3H2O, encoded by spr1321 and spr1322.

Non enzymatic
- L-Glutamate 5-semialdehyde ⇌ H2O + (S)-1-Pyrroline-5-carboxylate in the inlasmic. L-Glutamate5-semialdehyde<=>(S)-1-Pyrroline-5-carboxylate+H2O, no gene assigned.

beta-Alanine metabolism
- S-Adenosylmethioninamine + Spermidine ⇌ H+ + 5'-Methylthioadenosine + Spermine in the inlasmic. S-Adenosylmethioninamine+Spermidine<=>5'-Methylthioadenosine+Spermine+H+ (EC 2.5.1.16, 2.5.1.22), encoded by speE or spr0407.